A KEGG organism pathway
Organism: Methylobacterium sp. AMS5 (Prokaryotes > Bacteria > Alphaproteobacteria > Methylobacterium)
Projected from a reference pathway through KEGG orthologs, so not all of it need apply to this organism.

Reaction sequence 1
1) 5-Phospho-alpha-D-ribose 1-diphosphate + L-Glutamine => 5-Phosphoribosylamine. 5-Phosphoribosylamine + Diphosphate + L-Glutamate <=> L-Glutamine + 5-Phospho-alpha-D-ribose 1-diphosphate + H2O (R01072, EC 2.4.2.14). Catalysed by amidophosphoribosyltransferase: Y590_19555.
2) 5-Phosphoribosylamine => 5'-Phosphoribosylglycinamide. ATP + 5-Phosphoribosylamine + Glycine <=> ADP + Orthophosphate + 5'-Phosphoribosylglycinamide (R04144, EC 6.3.4.13). Catalysed by phosphoribosylamine---glycine ligase: Y590_19040.
3) 5'-Phosphoribosylglycinamide => 5'-Phosphoribosyl-N-formylglycinamide. 10-Formyltetrahydrofolate + 5'-Phosphoribosylglycinamide <=> Tetrahydrofolate + 5'-Phosphoribosyl-N-formylglycinamide (R04325, EC 2.1.2.2). Catalysed by phosphoribosylglycinamide formyltransferase 1: Y590_09840.
4) 5'-Phosphoribosyl-N-formylglycinamide => 2-(Formamido)-N1-(5'-phosphoribosyl)acetamidine. ATP + 5'-Phosphoribosyl-N-formylglycinamide + L-Glutamine + H2O <=> ADP + Orthophosphate + 2-(Formamido)-N1-(5'-phosphoribosyl)acetamidine + L-Glutamate (R04463, EC 6.3.5.3). Catalysed by phosphoribosylformylglycinamidine synthase subunit PurS: Y590_02030; phosphoribosylformylglycinamidine synthase subunit PurQ / glutaminase: Y590_02035; phosphoribosylformylglycinamidine synthase subunit PurL: Y590_00040.
5) 2-(Formamido)-N1-(5'-phosphoribosyl)acetamidine => Aminoimidazole ribotide. ATP + 2-(Formamido)-N1-(5'-phosphoribosyl)acetamidine <=> ADP + Orthophosphate + Aminoimidazole ribotide (R04208, EC 6.3.3.1). Catalysed by phosphoribosylformylglycinamidine cyclo-ligase: Y590_09845.
6) Aminoimidazole ribotide => 5-Carboxyamino-1-(5-phospho-D-ribosyl)imidazole. ATP + Aminoimidazole ribotide + HCO3- <=> ADP + Orthophosphate + 5-Carboxyamino-1-(5-phospho-D-ribosyl)imidazole (R07404, EC 6.3.4.18). Catalysed by 5-(carboxyamino)imidazole ribonucleotide synthase: Y590_09345.
7) 5-Carboxyamino-1-(5-phospho-D-ribosyl)imidazole <=> 1-(5-Phospho-D-ribosyl)-5-amino-4-imidazolecarboxylate (R07405, EC 5.4.99.18). Catalysed by 5-(carboxyamino)imidazole ribonucleotide mutase: purE (Y590_09340).
8) 1-(5-Phospho-D-ribosyl)-5-amino-4-imidazolecarboxylate <=> 1-(5'-Phosphoribosyl)-5-amino-4-(N-succinocarboxamide)-imidazole. ATP + 1-(5-Phospho-D-ribosyl)-5-amino-4-imidazolecarboxylate + L-Aspartate <=> ADP + Orthophosphate + 1-(5'-Phosphoribosyl)-5-amino-4-(N-succinocarboxamide)-imidazole (R04591, EC 6.3.2.6). Catalysed by phosphoribosylaminoimidazole-succinocarboxamide synthase: Y590_01975.
9) 1-(5'-Phosphoribosyl)-5-amino-4-(N-succinocarboxamide)-imidazole <=> 1-(5'-Phosphoribosyl)-5-amino-4-imidazolecarboxamide. 1-(5'-Phosphoribosyl)-5-amino-4-(N-succinocarboxamide)-imidazole <=> Fumarate + 1-(5'-Phosphoribosyl)-5-amino-4-imidazolecarboxamide (R04559, EC 4.3.2.2). Catalysed by adenylosuccinate lyase: Y590_03980.
10) 1-(5'-Phosphoribosyl)-5-amino-4-imidazolecarboxamide => 1-(5'-Phosphoribosyl)-5-formamido-4-imidazolecarboxamide. 10-Formyltetrahydrofolate + 1-(5'-Phosphoribosyl)-5-amino-4-imidazolecarboxamide <=> Tetrahydrofolate + 1-(5'-Phosphoribosyl)-5-formamido-4-imidazolecarboxamide (R04560, EC 2.1.2.3). Catalysed by phosphoribosylaminoimidazolecarboxamide formyltransferase / IMP cyclohydrolase: purH (Y590_12255).
11) 1-(5'-Phosphoribosyl)-5-formamido-4-imidazolecarboxamide <=> IMP. IMP + H2O <=> 1-(5'-Phosphoribosyl)-5-formamido-4-imidazolecarboxamide (R01127, EC 3.5.4.10). Catalysed by phosphoribosylaminoimidazolecarboxamide formyltransferase / IMP cyclohydrolase: purH.

Reaction sequence 2 (genes listed for only part of it)
1) AMP => IMP. Reaction R00181. No gene is listed for this step.
2) IMP => Inosine. IMP + H2O <=> Inosine + Orthophosphate (R01126, EC 3.1.3.5). Catalysed by 5'-nucleotidase: Y590_25560; 5'/3'-nucleotidase: Y590_21140; 5'-nucleotidase / UDP-sugar diphosphatase: Y590_06875.
3) From the substrate of step 1: AMP => Adenosine. AMP + H2O <=> Adenosine + Orthophosphate (R00183, EC 3.1.3.5). Catalysed by 5'-nucleotidase: Y590_25560; 5'/3'-nucleotidase: Y590_21140; 5'-nucleotidase / UDP-sugar diphosphatase: Y590_06875.
4) Adenosine => Inosine. Adenosine + H2O <=> Inosine + Ammonia (R01560, EC 3.5.4.4). Catalysed by purine-nucleoside/S-methyl-5'-thioadenosine phosphorylase / adenosine deaminase: Y590_13935.
5) Inosine <=> Hypoxanthine. Inosine + Orthophosphate <=> Hypoxanthine + alpha-D-Ribose 1-phosphate (R01863, EC 2.4.2.1). Catalysed by purine-nucleoside phosphorylase: Y590_14370; purine-nucleoside/S-methyl-5'-thioadenosine phosphorylase / adenosine deaminase: Y590_13935.
6) Hypoxanthine => Xanthine. Hypoxanthine + NAD+ + H2O <=> Xanthine + NADH + H+ (R01768, EC 1.17.1.4). Catalysed by xanthine dehydrogenase YagR molybdenum-binding subunit: Y590_03110, Y590_13585, Y590_18120; xanthine dehydrogenase YagS FAD-binding subunit: Y590_03105, Y590_13580, Y590_18115; xanthine dehydrogenase YagT iron-sulfur-binding subunit: Y590_03100, Y590_13575, Y590_18110.
7) Xanthine => Urate. Xanthine + NAD+ + H2O <=> Urate + NADH + H+ (R02103, EC 1.17.1.4). Catalysed by xanthine dehydrogenase YagR molybdenum-binding subunit: Y590_03110, Y590_13585, Y590_18120; xanthine dehydrogenase YagS FAD-binding subunit: Y590_03105, Y590_13580, Y590_18115; xanthine dehydrogenase YagT iron-sulfur-binding subunit: Y590_03100, Y590_13575, Y590_18110.

Reaction sequence 3
1) IMP => Xanthosine 5'-phosphate. IMP + NAD+ + H2O <=> Xanthosine 5'-phosphate + NADH + H+ (R01130, EC 1.1.1.205). Catalysed by IMP dehydrogenase: Y590_14235.
2) Xanthosine 5'-phosphate => GMP. ATP + Xanthosine 5'-phosphate + Ammonia <=> AMP + Diphosphate + GMP (R01230, EC 6.3.5.2). Catalysed by GMP synthase (glutamine-hydrolysing): guaA (Y590_14185), Y590_16880. Alternatively: ATP + Xanthosine 5'-phosphate + L-Glutamine + H2O <=> AMP + Diphosphate + GMP + L-Glutamate (R01231, EC 6.3.5.2). Catalysed by GMP synthase (glutamine-hydrolysing): guaA, Y590_16880.
3) GMP <=> GDP. ATP + GMP <=> ADP + GDP (R00332, EC 2.7.4.8). Catalysed by guanylate kinase: Y590_09550.
4) GDP <=> GTP. ATP + GDP <=> ADP + GTP (R00330, EC 2.7.4.6). Catalysed by nucleoside-diphosphate kinase: Y590_09605.

Reaction sequence 4
1) IMP => N6-(1,2-Dicarboxyethyl)-AMP. GTP + IMP + L-Aspartate <=> GDP + Orthophosphate + N6-(1,2-Dicarboxyethyl)-AMP (R01135, EC 6.3.4.4). Catalysed by adenylosuccinate synthase: Y590_03995.
2) N6-(1,2-Dicarboxyethyl)-AMP => AMP. N6-(1,2-Dicarboxyethyl)-AMP <=> Fumarate + AMP (R01083, EC 4.3.2.2). Catalysed by adenylosuccinate lyase: Y590_03980.
3) AMP <=> ADP. ATP + AMP <=> 2 ADP (R00127, EC 2.7.4.3). Catalysed by adenylate kinase: Y590_10475.
4) ADP <=> ATP. ATP + NDP <=> ADP + Nucleoside triphosphate (R00331, EC 2.7.4.6). Catalysed by nucleoside-diphosphate kinase: Y590_09605.

Reaction sequence 5
1) GMP => Guanosine. GMP + H2O <=> Guanosine + Orthophosphate (R01227, EC 3.1.3.5). Catalysed by 5'-nucleotidase: Y590_25560; 5'/3'-nucleotidase: Y590_21140; 5'-nucleotidase / UDP-sugar diphosphatase: Y590_06875.
2) Guanosine <=> Guanine. Guanosine + Orthophosphate <=> Guanine + alpha-D-Ribose 1-phosphate (R02147, EC 2.4.2.1). Catalysed by purine-nucleoside phosphorylase: Y590_14370; purine-nucleoside/S-methyl-5'-thioadenosine phosphorylase / adenosine deaminase: Y590_13935.
3) Guanine => Xanthine. Guanine + H2O <=> Xanthine + Ammonia (R01676, EC 3.5.4.3). Catalysed by guanine deaminase: Y590_15280.
4) Xanthine => Urate. Reaction R02103 (Y590_03110, Y590_13585, Y590_18120, Y590_03105, Y590_13580, Y590_18115, Y590_03100, Y590_13575, Y590_18110), as in step 7 of reaction sequence 2.

Reaction sequence 6
1) ADP => dADP. dADP + Thioredoxin disulfide + H2O <=> Thioredoxin + ADP (R02017, EC 1.17.4.1). Catalysed by ribonucleoside-diphosphate reductase alpha chain: Y590_04620.
2) dADP <=> dATP. ATP + dADP <=> ADP + dATP (R01137, EC 2.7.4.6). Catalysed by nucleoside-diphosphate kinase: Y590_09605.
3) New starting compound: GDP => dGDP. dGDP + Thioredoxin disulfide + H2O <=> GDP + Thioredoxin (R02019, EC 1.17.4.1). Catalysed by ribonucleoside-diphosphate reductase alpha chain: Y590_04620.
4) dGDP <=> dGTP. ATP + dGDP <=> ADP + dGTP (R01857, EC 2.7.4.6). Catalysed by nucleoside-diphosphate kinase: Y590_09605.
5) New starting compound: CDP => dCDP. dCDP + Thioredoxin disulfide + H2O <=> Thioredoxin + CDP (R02024, EC 1.17.4.1). Catalysed by ribonucleoside-diphosphate reductase alpha chain: Y590_04620.
6) dCDP => dCTP. ATP + dCDP <=> ADP + dCTP (R02326, EC 2.7.4.6). Catalysed by nucleoside-diphosphate kinase: Y590_09605.
7) New starting compound: UDP => dUDP. dUDP + Thioredoxin disulfide + H2O <=> Thioredoxin + UDP (R02018, EC 1.17.4.1). Catalysed by ribonucleoside-diphosphate reductase alpha chain: Y590_04620.
8) dUDP => dUTP. ATP + dUDP <=> ADP + dUTP (R02331, EC 2.7.4.6). Catalysed by nucleoside-diphosphate kinase: Y590_09605.

Further reactions
* 5-Hydroxyisourate => 5-Hydroxy-2-oxo-4-ureido-2,5-dihydro-1H-imidazole-5-carboxylate. 5-Hydroxyisourate + H2O <=> 5-Hydroxy-2-oxo-4-ureido-2,5-dihydro-1H-imidazole-5-carboxylate (R06601, EC 3.5.2.17). Catalysed by 5-hydroxyisourate hydrolase: Y590_08315, Y590_14670.
* (S)-Allantoin <=> Allantoate. (S)-Allantoin + H2O <=> Allantoate (R02425, EC 3.5.2.5). Catalysed by allantoinase: Y590_08310.
* D-Ribose 5-phosphate => 5-Phospho-alpha-D-ribose 1-diphosphate. ATP + D-Ribose 5-phosphate <=> AMP + 5-Phospho-alpha-D-ribose 1-diphosphate (R01049, EC 2.7.6.1). Catalysed by ribose-phosphate pyrophosphokinase: Y590_19080.
* 1-(5'-Phosphoribosyl)-5-amino-4-imidazolecarboxamide <=> 5-Amino-4-imidazolecarboxyamide. 1-(5'-Phosphoribosyl)-5-amino-4-imidazolecarboxamide + Diphosphate <=> 5-Amino-4-imidazolecarboxyamide + 5-Phospho-alpha-D-ribose 1-diphosphate (R04378, EC 2.4.2.7). Catalysed by adenine phosphoribosyltransferase: Y590_02040.
* AMP => Adenine. AMP + H2O <=> Adenine + D-Ribose 5-phosphate (R00182, EC 3.2.2.4). Catalysed by AMP nucleosidase: Y590_02610.
* Adenine => Hypoxanthine. Adenine + H2O <=> Hypoxanthine + Ammonia (R01244, EC 3.5.4.2). Catalysed by adenine deaminase: Y590_16850.
* Hypoxanthine => IMP. IMP + Diphosphate <=> Hypoxanthine + 5-Phospho-alpha-D-ribose 1-diphosphate (R01132, EC 2.4.2.8). Catalysed by hypoxanthine phosphoribosyltransferase: Y590_13815.
* Adenine <=> Deoxyadenosine. Deoxyadenosine + Orthophosphate <=> Adenine + 2-Deoxy-D-ribose 1-phosphate (R02557, EC 2.4.2.1). Catalysed by purine-nucleoside phosphorylase: Y590_14370.
* dAMP <=> dADP. ATP + dAMP <=> ADP + dADP (R01547, EC 2.7.4.3). Catalysed by adenylate kinase: Y590_10475.
* dAMP <=> Deoxyadenosine. dAMP + H2O <=> Deoxyadenosine + Orthophosphate (R02088, EC 3.1.3.5, 3.1.3.89). Catalysed by 5'-nucleotidase: Y590_25560; 5'/3'-nucleotidase: Y590_21140; 5'-nucleotidase: Y590_21520; 5'-nucleotidase / UDP-sugar diphosphatase: Y590_06875.
* Deoxyinosine <=> Hypoxanthine. Deoxyinosine + Orthophosphate <=> Hypoxanthine + 2-Deoxy-D-ribose 1-phosphate (R02748, EC 2.4.2.1). Catalysed by purine-nucleoside phosphorylase: Y590_14370.
* AMP <=> Adenine. AMP + Diphosphate <=> Adenine + 5-Phospho-alpha-D-ribose 1-diphosphate (R00190, EC 2.4.2.7). Catalysed by adenine phosphoribosyltransferase: Y590_02040.
* Adenosine <=> Adenine. Adenosine + Orthophosphate <=> Adenine + alpha-D-Ribose 1-phosphate (R01561, EC 2.4.2.1). Catalysed by purine-nucleoside phosphorylase: Y590_14370; purine-nucleoside/S-methyl-5'-thioadenosine phosphorylase / adenosine deaminase: Y590_13935.
* Xanthine => Xanthosine 5'-phosphate. Xanthosine 5'-phosphate + Diphosphate <=> Xanthine + 5-Phospho-alpha-D-ribose 1-diphosphate (R02142, EC 2.4.2.8). Catalysed by hypoxanthine phosphoribosyltransferase: Y590_13815.
* Xanthosine 5'-phosphate => Xanthosine. Xanthosine 5'-phosphate + H2O <=> Xanthosine + Orthophosphate (R02719, EC 3.1.3.5). Catalysed by 5'-nucleotidase: Y590_25560; 5'/3'-nucleotidase: Y590_21140; 5'-nucleotidase / UDP-sugar diphosphatase: Y590_06875.
* Xanthosine <=> Xanthine. Xanthosine + Orthophosphate <=> Xanthine + alpha-D-Ribose 1-phosphate (R02297, EC 2.4.2.1). Catalysed by purine-nucleoside phosphorylase: Y590_14370.
* (S)-Ureidoglycine => (S)-Ureidoglycolate. (S)-Ureidoglycine + H2O <=> (S)-Ureidoglycolate + Ammonia (R05554, EC 3.5.3.26). Catalysed by (S)-ureidoglycine aminohydrolase: Y590_08295.
* (S)-Ureidoglycolate <=> Urea + Glyoxylate. (S)-Ureidoglycolate <=> Glyoxylate + Urea (R00776, EC 4.3.2.3). Catalysed by ureidoglycolate lyase: Y590_08290.
* Urea => HCO3- + Ammonia. Urea + 2 H2O <=> HCO3- + 2 Ammonia (R13420, EC 3.5.1.5). Catalysed by urease subunit alpha: ureC (Y590_05035), ureC (Y590_05910), ureC (Y590_14635); urease subunit beta: ureB (Y590_05905); urease subunit gamma: ureA (Y590_05900); urease subunit gamma/beta: Y590_05030, Y590_14650.
* Oxamate => Oxalate + Ammonia. Oxamate + H2O <=> Oxalate + Ammonia (R11617, EC 3.5.1.126). Catalysed by oxamate amidohydrolase: Y590_04220, Y590_24800.
* ATP => AMP. ATP + H2O <=> AMP + Diphosphate (R00087, EC 3.6.1.9). Catalysed by nucleoside triphosphate diphosphatase: Y590_19455.
* ATP => 3',5'-Cyclic AMP. ATP <=> 3',5'-Cyclic AMP + Diphosphate (R00089, EC 4.6.1.1). Catalysed by adenylate cyclase: Y590_02070, Y590_08340, Y590_14990, Y590_15560, Y590_21813, Y590_24415.
* Guanine => GMP. GMP + Diphosphate <=> Guanine + 5-Phospho-alpha-D-ribose 1-diphosphate (R01229, EC 2.4.2.8). Catalysed by hypoxanthine phosphoribosyltransferase: Y590_13815.
* dGTP => dGMP. dGTP + H2O <=> dGMP + Diphosphate (R01855, EC 3.6.1.-). Catalysed by XTP/dITP diphosphohydrolase: Y590_01500.
* dGMP <=> Deoxyguanosine. dGMP + H2O <=> Deoxyguanosine + Orthophosphate (R01968, EC 3.1.3.5, 3.1.3.89). Catalysed by 5'-nucleotidase: Y590_25560; 5'/3'-nucleotidase: Y590_21140; 5'-nucleotidase: Y590_21520; 5'-nucleotidase / UDP-sugar diphosphatase: Y590_06875.
* dGMP <=> dGDP. ATP + dGMP <=> ADP + dGDP (R02090, EC 2.7.4.8). Catalysed by guanylate kinase: Y590_09550.
* N6-Succino-2-amino-2'-deoxyadenylate => dZMP. N6-Succino-2-amino-2'-deoxyadenylate <=> dZMP + Fumarate (R12851, EC 4.3.2.2). Catalysed by adenylosuccinate lyase: Y590_03980.
* dZMP => dZDP. dZMP + ATP <=> dZDP + ADP (R12852, EC 2.7.4.8). Catalysed by guanylate kinase: Y590_09550.
* dZDP => dZTP. dZDP + ATP <=> dZTP + ADP (R12853, EC 2.7.4.6). Catalysed by nucleoside-diphosphate kinase: Y590_09605.
* Deoxyguanosine <=> Guanine. Deoxyguanosine + Orthophosphate <=> Guanine + 2-Deoxy-D-ribose 1-phosphate (R01969, EC 2.4.2.1). Catalysed by purine-nucleoside phosphorylase: Y590_14370.
* dGTP => Deoxyguanosine. dGTP + H2O <=> Deoxyguanosine + Triphosphate (R01856, EC 3.1.5.1). Catalysed by dGTPase: Y590_16655.
* GTP => GMP. GTP + H2O <=> GMP + Diphosphate (R00426, EC 3.6.1.9). Catalysed by nucleoside triphosphate diphosphatase: Y590_19455.
* GTP => Guanosine 3'-diphosphate 5'-triphosphate. ATP + GTP <=> AMP + Guanosine 3'-diphosphate 5'-triphosphate (R00429, EC 2.7.6.5). Catalysed by GTP diphosphokinase / guanosine-3',5'-bis(diphosphate) 3'-diphosphatase: Y590_15600.
* Guanosine 3'-diphosphate 5'-triphosphate <=> Guanosine 3',5'-bis(diphosphate). Guanosine 3'-diphosphate 5'-triphosphate + H2O <=> Guanosine 3',5'-bis(diphosphate) + Orthophosphate (R03409, EC 3.6.1.11, 3.6.1.40). Catalysed by exopolyphosphatase / guanosine-5'-triphosphate,3'-diphosphate pyrophosphatase: Y590_09865, Y590_16860.
* Guanosine 3',5'-bis(diphosphate) <=> GDP. Guanosine 3',5'-bis(diphosphate) + H2O <=> GDP + Diphosphate (R00336, EC 3.1.7.2). Catalysed by GTP diphosphokinase / guanosine-3',5'-bis(diphosphate) 3'-diphosphatase: Y590_15600.
* GTP => 3',5'-Cyclic GMP. GTP <=> 3',5'-Cyclic GMP + Diphosphate (R00434, EC 4.6.1.1). Catalysed by adenylate cyclase: Y590_02070, Y590_08340, Y590_14990, Y590_15560, Y590_21813, Y590_24415.
* IDP <=> ITP. ATP + IDP <=> ADP + ITP (R00722, EC 2.7.4.6). Catalysed by nucleoside-diphosphate kinase: Y590_09605.
* ITP => IMP. ITP + H2O <=> IMP + Diphosphate (R00720, EC 3.6.1.66). Catalysed by XTP/dITP diphosphohydrolase: Y590_01500; nucleoside triphosphate diphosphatase: Y590_19455.
* alpha-D-Ribose 1-phosphate <=> D-Ribose 5-phosphate (R01057, EC 5.4.2.2, 5.4.2.7). Catalysed by phosphoglucomutase: Y590_13955; phosphopentomutase: Y590_08990; phosphomannomutase / phosphoglucomutase: Y590_20555.
* XTP => Xanthosine 5'-phosphate. XTP + H2O <=> Xanthosine 5'-phosphate + Diphosphate (R02720, EC 3.6.1.66). Catalysed by XTP/dITP diphosphohydrolase: Y590_01500.
* dIDP <=> dITP. ATP + dIDP <=> ADP + dITP (R03530, EC 2.7.4.6). Catalysed by nucleoside-diphosphate kinase: Y590_09605.
* dITP => 2'-Deoxyinosine 5'-phosphate. dITP + H2O <=> 2'-Deoxyinosine 5'-phosphate + Diphosphate (R03531, EC 3.6.1.66). Catalysed by XTP/dITP diphosphohydrolase: Y590_01500.
* 2',3'-Cyclic AMP => 3'-AMP. 2',3'-Cyclic AMP + H2O <=> 3'-AMP (R03537, EC 3.1.4.16). Catalysed by 2',3'-cyclic-nucleotide 2'-phosphodiesterase: Y590_11395.
* 3'-AMP => Adenosine. 3'-AMP + H2O <=> Adenosine + Orthophosphate (R01562, EC 3.1.3.6). Catalysed by 5'/3'-nucleotidase: Y590_21140.
* 2',3'-Cyclic GMP => Guanosine 3'-phosphate. 2',3'-Cyclic GMP + H2O <=> Guanosine 3'-phosphate (R05135, EC 3.1.4.16). Catalysed by 2',3'-cyclic-nucleotide 2'-phosphodiesterase: Y590_11395.
* Guanosine 3'-phosphate => Guanosine. Guanosine 3'-phosphate + H2O <=> Guanosine + Orthophosphate (R02148, EC 3.1.3.6). Catalysed by 5'/3'-nucleotidase: Y590_21140.
* Sulfate => Adenylyl sulfate. ATP + Sulfate <=> Diphosphate + Adenylyl sulfate (R00529, EC 2.7.7.4). Catalysed by sulfate adenylyltransferase subunit 1: Y590_10730; sulfate adenylyltransferase subunit 2: Y590_10735.
* Adenylyl sulfate => 3'-Phosphoadenylyl sulfate. ATP + Adenylyl sulfate <=> ADP + 3'-Phosphoadenylyl sulfate (R00509, EC 2.7.1.25). Catalysed by adenylylsulfate kinase: Y590_13570.

Name of this pathway: Purine metabolism - Methylobacterium sp. AMS5
KEGG pathway meta00230
Class: Metabolism > Nucleotide metabolism

Modules complete in this genome
* De novo purine biosynthesis, PRPP + glutamine => IMP (M00048)
* Adenine ribonucleotide biosynthesis, IMP => ADP,ATP (M00049)
* Guanine ribonucleotide biosynthesis, IMP => GDP,GTP (M00050)
* PRPP biosynthesis, ribose-5P => PRPP (M00005)
* Guanine ribonucleotide degradation, GMP => Urate (M00959)
* Adenine ribonucleotide degradation, AMP => Urate (M00958)
